Path2Models BMID000000140362: Brassinosteroid biosynthesis
Organism: Rhodococcus sp. (strain RHA1)
1 reaction and 2 genes.
The model assigns no subsystems; reactions are grouped by the KEGG pathway of their KEGG reaction, so a group may be only a fragment of its pathway. Arrows are two-way because the pipeline did not curate directions.

1. Delta5-3-ketosteroid isomerase (MNXR17286_i), EC 5.3.3.1
   campest-4-en-3beta-ol ⇌ campesterol  (intracellular)
   Genes: MetaCyc_GJJ1_8280_MONOMER or MetaCyc_GJJ1_3606_MONOMER

Genes: MetaCyc_GJJ1_8280_MONOMER, MetaCyc_GJJ1_3606_MONOMER